Folate metabolism in Staphylococcus aureus M1373
Subsystem of AGORA2 Staphylococcus aureus M1373, a genome-scale metabolic model of Staphylococcus aureus M1373, version 2.01. It holds 24 reactions and 18 genes.

1. 4-amino-4-deoxychorismate synthase, EC 2.6.1.85
   chorismate + L-glutamine → 4-amino-4-deoxychorismate + L-glutamate  (cytosol)
   Genes: 1158491.3.1170_21.peg or 1158491.3.1171_22.peg

2. 4-aminobenzoate synthase, EC 4.1.3.38
   4-amino-4-deoxychorismate → 4-Aminobenzoate + H+ + Pyruvate  (cytosol)
   Genes: 1158491.3.1171_22.peg or 1158491.3.1172.peg

3. dihydropteroate synthase, EC 2.5.1.15
   2-Amino-4-hydroxy-6-hydroxymethyl-7,8-dihydropteridine + 4-Aminobenzoate → Dihydropteroate + H2O  (cytosol)
   Genes: U91_RS08920

4. dihydrofolate synthase, EC 6.3.2.12
   ATP + Dihydropteroate + L-glutamate → ADP + 7,8-Dihydrofolate + H+ + phosphate  (cytosol)
   Genes: 1158491.3.2139_11_19.peg

5. dihydrofolate reductase, EC 1.5.1.3
   7,8-Dihydrofolate + NADP+ ⇌ Folate + NADPH  (cytosol)
   Genes: U91_RS13380

6. Dihydrofolate Reductase, EC 1.5.1.3
   7,8-Dihydrofolate + H+ + NADPH ⇌ NADP+ + 5,6,7,8-Tetrahydrofolate  (cytosol)
   Genes: 1158491.3.1855_12.peg

7. TetrahydrofolateL-glutamate gamma-ligase (ADP-forming), EC 6.3.2.17
   ATP + L-glutamate + 5,6,7,8-Tetrahydrofolate → ADP + H+ + phosphate + Tetrahydrofolyl-[Glu](2)  (cytosol)
   Genes: 1158491.3.2139_11_19.peg

8. Formate-Tetrahydrofolate Ligase, EC 6.3.2.17
   ATP + Formate + 5,6,7,8-Tetrahydrofolate → 10-Formyltetrahydrofolate + ADP + phosphate  (cytosol)
   Genes: U91_RS15080

9. Folylpolyglutamate Synthetase (10Fthf), EC 6.3.2.17
   10-Formyltetrahydrofolate + ATP + 4 L-glutamate → 10-formyltetrahydrofolate-[Glu](5) + ADP + 3 H2O + H+ + phosphate  (cytosol)
   Genes: U91_RS14745 and U91_RS14745

10. Methenyltetrahydrofolate Cyclohydrolase, EC 3.5.4.9
   H2O + 5,10-Methenyltetrahydrofolate ⇌ 10-Formyltetrahydrofolate + H+  (cytosol)
   Genes: U91_RS15080 or (U91_RS11580 and U91_RS11580)

11. dihydropteroate synthase, EC 2.5.1.15
   2-Amino-4-hydroxy-6-hydroxymethyl-7,8-dihydropteridine diphosphate + 4-Aminobenzoate → Dihydropteroate + Diphosphate  (cytosol)
   Genes: 1158491.3.973.peg

12. alkaline phosphatase (Dihydroneopterin), EC 3.1.3.1
   7,8-dihydroneopterin 3-triphosphate(4-) + 3 H2O → Dihydroneopterin + 2 H+ + 3 phosphate  (cytosol)
   Genes: U91_RS06140

13. dihydroneopterin aldolase, EC 4.1.2.25
   Dihydroneopterin → 2-Amino-4-hydroxy-6-hydroxymethyl-7,8-dihydropteridine + glycolaldehyde  (cytosol)
   Genes: 1158491.3.974_7.peg

14. 2-amino-4-hydroxy-6-hydroxymethyldihydropteridine diphosphokinase, EC 2.7.6.3
   2-Amino-4-hydroxy-6-hydroxymethyl-7,8-dihydropteridine + ATP → 2-Amino-4-hydroxy-6-hydroxymethyl-7,8-dihydropteridine diphosphate + AMP + H+  (cytosol)
   Genes: 1158491.3.975.peg

15. Meso-diaminopimelate D-dehydrogenase, EC 1.4.1.16
   meso-2,6-Diaminoheptanedioate + H2O + NADP+ ⇌ H+ + L-2-Amino-6-oxopimelate + NADPH + Ammonium  (cytosol)
   Genes: 1158491.3.1830.peg

16. Dihydroneopterin triphosphate pyrophosphatase, EC 3.6.1.-
   7,8-dihydroneopterin 3-triphosphate(4-) + H2O → Dihydroneopterin monophosphate + H+ + Diphosphate  (cytosol)

17. Dihydroneopterin monophosphate dephosphorylase, EC 3.6.1.-
   Dihydroneopterin monophosphate + H2O → Dihydroneopterin + phosphate  (cytosol)

18. 5-Formethyltetrahydrofolate Cyclo-Ligase, EC 6.3.3.2
   5-formyltetrahydrofolate(2-) + ATP → ADP + 5,10-Methenyltetrahydrofolate + phosphate  (cytosol)
   Genes: U91_RS14230

19. Methylenetetrahydrofolate Dehydrogenase (NADP), EC 1.5.1.5
   5,10-Methylenetetrahydrofolate + NADP+ ⇌ 5,10-Methenyltetrahydrofolate + NADPH  (cytosol)
   Genes: U91_RS11580 and U91_RS11580

20. methylenetetrahydrofolate reductase NADPH2, EC 1.5.1.20
   5-Methyltetrahydrofolate + NADP+ ⇌ 2 H+ + 5,10-Methylenetetrahydrofolate + NADPH  (cytosol)
   Genes: U91_RS08240

21. GTP 7, 8-8, 9-Dihydrolase, EC 3.5.4.16
   GTP + H2O → Formamidopyrimidine nucleoside triphosphate  (cytosol)
   Genes: U91_RS09250

22. Formamidopyrimidine Nucleoside Triphosphate 7, 8-8, 9-Dihydrolase, EC 3.5.4.16
   Formamidopyrimidine nucleoside triphosphate + H2O → 2,5-Diaminopyrimidine nucleoside triphosphate + Formate + H+  (cytosol)
   Genes: U91_RS09250

23. GTP 7, 8-8, 9-Dihydrolase, EC 3.5.4.16
   2,5-Diaminopyrimidine nucleoside triphosphate → 2,5-Diamino-6-(5-triphosphoryl-3,4-trihydroxy-2-oxopentyl)- amino-4-oxopyrimidine  (cytosol)
   Genes: U91_RS09250

24. 2-Amino-4-Hydroxy-6- (Erythro-1, 2, 3-Trihydroxypropyl) Dihydropteridine Triphosphate 7, 8-8, 9-Dihydrolase, EC 3.5.4.16
   7,8-dihydroneopterin 3-triphosphate(4-) + H2O → 2,5-Diamino-6-(5-triphosphoryl-3,4-trihydroxy-2-oxopentyl)- amino-4-oxopyrimidine  (cytosol)
   Genes: U91_RS09250